Reactions with no subsystem in Clostridium perfringens ATCC 13124 (part 2 of 2)
Subsystem of KBase model GCF_000013285.1, a genome-scale metabolic model of Clostridium perfringens ATCC 13124. It holds 214 reactions and 162 genes.

104. 8-methyl-3-oxo-decanoyl-ACP:NADP+ oxidoreductase (rxn05368_c0), EC 1.1.1.0
   NADPH + H+ + 8-methyl-3-oxo-decanoyl-ACP <-> NADP + 8-methyl-3-hydroxy-decanoyl-ACP  (cytosol)
   Genes: CPF_RS10620 and CPF_RS05660 and CPF_RS06475

105. 8-methyl-3-hydroxy-decanoyl-ACP hydro-lyase (rxn05369_c0), EC 4.2.1.0
   8-methyl-3-hydroxy-decanoyl-ACP -> H2O + 8-methyl-trans-dec-2-enoyl-ACP  (cytosol)

106. 8-methyl-trans-dec-2-enoyl-ACP:NAD+ oxidoreductase (A-specific) (rxn05435_c0), EC 1.3.1.0
   NADH + H+ + 8-methyl-trans-dec-2-enoyl-ACP -> NAD + 8-methyl-decanoyl-ACP  (cytosol)

107. 8-methyl-decanoyl-ACP:malonyl-[acyl-carrier-protein] C-acyltransferase (decarboxylating) (rxn05371_c0), EC 2.3.1.0
   Malonyl-acyl-carrierprotein- + 8-methyl-decanoyl-ACP -> CO2 + ACP + 10-methyl-3-oxo-dodecanoyl-ACP  (cytosol)
   Genes: CPF_RS06480 and CPF_RS06465

108. 10-methyl-3-oxo-dodecanoyl-ACP:NADP+ oxidoreductase (rxn05372_c0), EC 1.1.1.0
   NADPH + H+ + 10-methyl-3-oxo-dodecanoyl-ACP <-> NADP + 10-methyl-3-hydroxy-dodecanoyl-ACP  (cytosol)
   Genes: CPF_RS10620 and CPF_RS05660 and CPF_RS06475

109. 10-methyl-3-hydroxy-dodecanoyl-ACP hydro-lyase (rxn05373_c0), EC 4.2.1.0
   10-methyl-3-hydroxy-dodecanoyl-ACP -> H2O + 10-methyl-trans-dodec-2-enoyl-ACP  (cytosol)

110. 10-methyl-trans-dodec-2-enoyl-ACP:NAD+ oxidoreductase (A-specific) (rxn05436_c0), EC 1.3.1.0
   NADH + H+ + 10-methyl-trans-dodec-2-enoyl-ACP -> NAD + 10-methyl-dodecanoyl-ACP  (cytosol)

111. 10-methyl-dodecanoyl-ACP:malonyl-[acyl-carrier-protein] C-acyltransferase (decarboxylating) (rxn05375_c0), EC 2.3.1.0
   Malonyl-acyl-carrierprotein- + 10-methyl-dodecanoyl-ACP -> CO2 + ACP + 12-methyl-3-oxo-tetra-decanoyl-ACP  (cytosol)
   Genes: CPF_RS06480 and CPF_RS06465

112. 12-methyl-3-oxo-tetra-decanoyl-ACP:NADP+ oxidoreductase (rxn05376_c0), EC 1.1.1.0
   NADPH + H+ + 12-methyl-3-oxo-tetra-decanoyl-ACP <-> NADP + 12-methyl-3-hydroxy-tetra-decanoyl-ACP  (cytosol)
   Genes: CPF_RS10620 and CPF_RS05660 and CPF_RS06475

113. 12-methyl-3-hydroxy-tetra-decanoyl-ACP hydro-lyase (rxn05377_c0), EC 4.2.1.0
   12-methyl-3-hydroxy-tetra-decanoyl-ACP -> H2O + 12-methyl-trans-tetra-dec-2-enoyl-ACP  (cytosol)

114. 12-methyl-trans-tetra-dec-2-enoyl-ACP:NAD+ oxidoreductase (A-specific) (rxn05437_c0), EC 1.3.1.0
   NADH + H+ + 12-methyl-trans-tetra-dec-2-enoyl-ACP -> NAD + 12-methyl-tetra-decanoyl-ACP  (cytosol)

115. 12-methyl-tetra-decanoyl-ACP:malonyl-[acyl-carrier-protein] C-acyltransferase (decarboxylating) (rxn05379_c0), EC 2.3.1.0
   Malonyl-acyl-carrierprotein- + 12-methyl-tetra-decanoyl-ACP -> CO2 + ACP + 14-methyl-3-oxo-hexa-decanoyl-ACP  (cytosol)
   Genes: CPF_RS06480 and CPF_RS06465

116. 14-methyl-3-oxo-hexa-decanoyl-ACP:NADP+ oxidoreductase (rxn05380_c0), EC 1.1.1.0
   NADPH + H+ + 14-methyl-3-oxo-hexa-decanoyl-ACP <-> NADP + 14-methyl-3-hydroxy-hexa-decanoyl-ACP  (cytosol)
   Genes: CPF_RS10620 and CPF_RS05660 and CPF_RS06475

117. 14-methyl-3-hydroxy-hexa-decanoyl-ACP hydro-lyase (rxn05381_c0), EC 4.2.1.0
   14-methyl-3-hydroxy-hexa-decanoyl-ACP -> H2O + 14-methyl-trans-hexa-dec-2-enoyl-ACP  (cytosol)

118. 14-methyl-trans-hexa-dec-2-enoyl-ACP:NAD+ oxidoreductase (A-specific) (rxn05438_c0), EC 1.3.1.0
   NADH + H+ + 14-methyl-trans-hexa-dec-2-enoyl-ACP -> NAD + 14-methyl-hexa-decanoyl-ACP  (cytosol)

119. DNA replication (rxn13783_c0)
   -> DNA replication  (cytosol)
   Genes: CPF_RS14665 and CPF_RS12410 and CPF_RS13470 and CPF_RS09715 and CPF_RS01450 and CPF_RS11325 and CPF_RS14375 and CPF_RS13700 and CPF_RS11200 and CPF_RS09505 and CPF_RS11025 and CPF_RS00275 and CPF_RS12405 and CPF_RS10010 and CPF_RS14560 and CPF_RS00015 and CPF_RS10015 and CPF_RS07760 and CPF_RS11330 and CPF_RS00040 and CPF_RS09575 and CPF_RS00035 and CPF_RS10540

120. aminopeptidase (rxn12637_c0), EC 3.4.13.18
   H2O + gly-asp-L <-> Glycine + L-Aspartate  (cytosol)
   Genes: (CPF_RS13140 and CPF_RS07950) or CPF_RS13810 or CPF_RS13790 or (CPF_RS11715 and CPF_RS12260) or CPF_RS13010

121. Gly-Phe aminopeptidase (rxn12846_c0), EC 3.4.11.2
   H2O + Gly-Phe <-> Glycine + L-Phenylalanine  (cytosol)
   Genes: (CPF_RS13140 and CPF_RS07950) or CPF_RS13810 or CPF_RS13790 or (CPF_RS11715 and CPF_RS12260) or CPF_RS13010

122. aminopeptidase (rxn12641_c0), EC 3.4.13.18
   H2O + L-alanylglycine <-> Glycine + L-Alanine  (cytosol)
   Genes: (CPF_RS13140 and CPF_RS07950) or CPF_RS13810 or CPF_RS13790 or (CPF_RS11715 and CPF_RS12260) or CPF_RS13010

123. Gly-Try aminopeptidase (rxn12847_c0), EC 3.4.11.2
   H2O + Gly-Tyr <-> Glycine + L-Tyrosine  (cytosol)
   Genes: (CPF_RS13140 and CPF_RS07950) or CPF_RS13810 or CPF_RS13790 or (CPF_RS11715 and CPF_RS12260) or CPF_RS13010

124. aminopeptidase (rxn12646_c0), EC 3.4.13.18
   H2O + Gly-Gln <-> Glycine + L-Glutamine  (cytosol)
   Genes: (CPF_RS13140 and CPF_RS07950) or CPF_RS13810 or CPF_RS13790 or (CPF_RS11715 and CPF_RS12260) or CPF_RS13010

125. Gly-Cys aminopeptidase (rxn12844_c0), EC 3.4.11.2
   H2O + Gly-Cys <-> Glycine + L-Cysteine  (cytosol)
   Genes: (CPF_RS13140 and CPF_RS07950) or CPF_RS13810 or CPF_RS13790 or (CPF_RS11715 and CPF_RS12260) or CPF_RS13010

126. methionyl aminopeptidase (rxn12634_c0)
   H2O + gly-glu-L <-> L-Glutamate + Glycine  (cytosol)
   Genes: (CPF_RS13140 and CPF_RS07950) or CPF_RS13810 or CPF_RS13790 or (CPF_RS11715 and CPF_RS12260) or CPF_RS13010

127. 10-Formyltetrahydrofolate:L-glutamate ligase (ADP-forming) (rxn01210_c0), EC 6.3.2.12, 6.3.2.17
   ATP + L-Glutamate + 10-Formyltetrahydrofolate -> ADP + Phosphate + H+ + 10-Formyl-THF-L-glutamate  (cytosol)
   Genes: CPF_RS10580
   KEGG R01654

128. methionyl aminopeptidase (rxn12640_c0)
   H2O + ala-L-glu-L <-> L-Glutamate + L-Alanine  (cytosol)
   Genes: (CPF_RS13140 and CPF_RS07950) or CPF_RS13810 or CPF_RS13790 or (CPF_RS11715 and CPF_RS12260) or CPF_RS13010

129. 4-Hydroxy-L-glutamate:2-oxoglutarate aminotransferase (rxn02339_c0), EC 2.6.1.23
   2-Oxoglutarate + 4-Hydroxy-L-glutamate <-> L-Glutamate + 4-Hydroxy-2-oxoglutarate  (cytosol)
   Genes: CPF_RS10770 and CPF_RS09345 and CPF_RS01800
   KEGG R03266

130. methionyl aminopeptidase (rxn12644_c0)
   H2O + ala-L-Thr-L <-> L-Alanine + L-Threonine  (cytosol)
   Genes: (CPF_RS13140 and CPF_RS07950) or CPF_RS13810 or CPF_RS13790 or (CPF_RS11715 and CPF_RS12260) or CPF_RS13010

131. aminopeptidase (rxn12639_c0), EC 3.4.13.18
   H2O + Ala-Gln <-> L-Alanine + L-Glutamine  (cytosol)
   Genes: (CPF_RS13140 and CPF_RS07950) or CPF_RS13810 or CPF_RS13790 or (CPF_RS11715 and CPF_RS12260) or CPF_RS13010

132. aminopeptidase (rxn12633_c0), EC 3.4.13.18
   H2O + ala-L-asp-L <-> L-Alanine + L-Aspartate  (cytosol)
   Genes: (CPF_RS13140 and CPF_RS07950) or CPF_RS13810 or CPF_RS13790 or (CPF_RS11715 and CPF_RS12260) or CPF_RS13010

133. aminopeptidase (rxn12642_c0), EC 3.4.13.18
   H2O + Ala-His <-> L-Alanine + L-Histidine  (cytosol)
   Genes: (CPF_RS13140 and CPF_RS07950) or CPF_RS13810 or CPF_RS13790 or (CPF_RS11715 and CPF_RS12260) or CPF_RS13010

134. methionyl aminopeptidase (rxn12636_c0)
   H2O + H+ + met-L-ala-L <-> L-Alanine + L-Methionine  (cytosol)
   Genes: (CPF_RS13140 and CPF_RS07950) or CPF_RS13810 or CPF_RS13790 or (CPF_RS11715 and CPF_RS12260) or CPF_RS13010

135. aminopeptidase (rxn12635_c0), EC 3.4.13.18
   H2O + Gly-Met <-> Glycine + L-Methionine  (cytosol)
   Genes: (CPF_RS13140 and CPF_RS07950) or CPF_RS13810 or CPF_RS13790 or (CPF_RS11715 and CPF_RS12260) or CPF_RS13010

136. Gly-Leu aminopeptidase (rxn12845_c0), EC 3.4.11.2
   H2O + Gly-Leu <-> Glycine + L-Leucine  (cytosol)
   Genes: (CPF_RS13140 and CPF_RS07950) or CPF_RS13810 or CPF_RS13790 or (CPF_RS11715 and CPF_RS12260) or CPF_RS13010

137. methionyl aminopeptidase (rxn12645_c0)
   H2O + gly-asn-L <-> Glycine + L-Asparagine  (cytosol)
   Genes: (CPF_RS13140 and CPF_RS07950) or CPF_RS13810 or CPF_RS13790 or (CPF_RS11715 and CPF_RS12260) or CPF_RS13010

138. 4-methyl-pentanoyl-ACP:malonyl-[acyl-carrier-protein] C-acyltransferase (decarboxylating) (rxn05413_c0), EC 2.3.1.0
   Malonyl-acyl-carrierprotein- + 4-methyl-pentanoyl-ACP -> CO2 + ACP + 6-methyl-3-oxo-heptanoyl-ACP  (cytosol)
   Genes: CPF_RS06480 and CPF_RS06465

139. 6-methyl-3-oxo-heptanoyl-ACP:NADP+ oxidoreductase (rxn05414_c0), EC 1.1.1.0
   NADPH + H+ + 6-methyl-3-oxo-heptanoyl-ACP <-> NADP + 6-methyl-3-hydroxy-heptanoyl-ACP  (cytosol)
   Genes: CPF_RS10620 and CPF_RS05660 and CPF_RS06475

140. NAD kinase (dTTP) (rxn10060_c0), EC 2.7.1.23
   NAD + TTP <-> NADP + H+ + dTDP  (cytosol)
   Genes: CPF_RS10070

141. palmitoyl-lipoteichoic acid synthesis (n=24), linked, N-acetylglucosamine substituted (rxn10307_c0), EC 2.7.8.-
   24 UDP-N-acetylglucosamine + Palmitoyllipoteichoic acid (n=24), linked, unsubstituted <-> 24 UDP + Palmitoyllipoteichoic acid (n=24), linked, N-acetyl-D-glucosamine  (cytosol)
   Genes: CPF_RS09165

142. methionyl aminopeptidase (rxn12638_c0)
   H2O + gly-pro-L -> Glycine + L-Proline  (cytosol)
   Genes: (CPF_RS13140 and CPF_RS07950) or CPF_RS13810 or CPF_RS13790 or (CPF_RS11715 and CPF_RS12260) or CPF_RS13010

143. (S)-2-methylbutanoyl-CoA:oxygen 2,3-oxidoreductase (rxn02268_c0), EC 1.3.99.2
   O2 + 2 2-Methylbutyryl-CoA <-> 2 H2O + 2 Tiglyl-CoA  (cytosol)
   Genes: CPF_RS00505 and CPF_RS12620

144. 6-methyl-heptanoyl-ACP:malonyl-[acyl-carrier-protein] C-acyltransferase (decarboxylating) (rxn05417_c0), EC 2.3.1.0
   Malonyl-acyl-carrierprotein- + 6-methyl-heptanoyl-ACP -> CO2 + ACP + 8-methyl-3-oxo-nonanoyl-ACP  (cytosol)
   Genes: CPF_RS06480 and CPF_RS06465

145. 8-methyl-3-oxo-nonanoyl-ACP:NADP+ oxidoreductase (rxn05418_c0), EC 1.1.1.0
   NADPH + H+ + 8-methyl-3-oxo-nonanoyl-ACP <-> NADP + 8-methyl-3-hydroxy-nonanoyl-ACP  (cytosol)
   Genes: CPF_RS10620 and CPF_RS05660 and CPF_RS06475

146. anteisopentadecanoyl-lipoteichoic acid synthesis (n=24), linked, N-acetylglucosamine substituted (rxn10314_c0), EC 2.7.8.-
   24 UDP-N-acetylglucosamine + Anteisopentadecanoyllipoteichoic acid (n=24), linked, unsubstituted <-> 24 UDP + Anteisopentadecanoyllipoteichoic acid (n=24), linked, N-acetyl-D-glucosamine  (cytosol)
   Genes: CPF_RS09165

147. NCAIR synthetase and NCAIR mutase (rxn05229_c0)
   ATP + H2CO3 + AIR -> ADP + Phosphate + H+ + 5'-Phosphoribosyl-4-carboxy-5-aminoimidazole  (cytosol)
   Genes: CPF_RS03350

148. 4-amino-5-hydroxymethyl-2-methylpyrimidine synthetase (rxn09997_c0)
   H2O + AIR <-> 0.5 O2 + Phosphate + H+ + Glycolaldehyde + Toxopyrimidine  (cytosol)
   Genes: CPF_RS03340

149. Ethanolamine:oxygen oxidoreductase (deaminating) (rxn01072_c0), EC 1.4.3.8
   NH3 + H2O2 + Glycolaldehyde -> H2O + O2 + Aminoethanol  (cytosol)
   KEGG R01469

150. Acetyl-CoA:carbon-dioxide ligase (ADP-forming) (rxn06673_c0), EC 6.4.1.2
   Acetyl-CoA + Carboxybiotin-carboxyl-carrier protein -> Malonyl-CoA + Holo-[carboxylase]  (cytosol)
   Genes: CPF_RS06505 and CPF_RS06500
   KEGG R04386

151. guanylate kinase (GMP:dATP) (rxn09562_c0)
   H+ + dATP + GMP <-> GDP + dADP  (cytosol)
   Genes: CPF_RS09730 and CPF_RS13480

152. RNA transcription (rxn13784_c0)
   -> RNA transcription  (cytosol)
   Genes: CPF_RS09440 and CPF_RS11020 and CPF_RS09585 and CPF_RS13105 and CPF_RS14650 and CPF_RS00145 and CPF_RS13290 and CPF_RS09540 and CPF_RS13285

153. aldehyde dehydrogenase (aminoacetaldehyde, NAD) (rxn05735_c0)
   H2O + NAD + Aminoacetaldehyde -> NADH + Glycine + 2 H+  (cytosol)
   Genes: CPF_RS12740

154. aminopeptidase (rxn12643_c0), EC 3.4.13.18
   H2O + Ala-Leu -> L-Alanine + L-Leucine  (cytosol)
   Genes: (CPF_RS13140 and CPF_RS07950) or CPF_RS13810 or CPF_RS13790 or (CPF_RS11715 and CPF_RS12260) or CPF_RS13010

155. Protein biosynthesis (rxn13782_c0)
   -> Protein biosynthesis  (cytosol)
   Genes: CPF_RS13230 and CPF_RS06125 and CPF_RS11625 and CPF_RS13025 and CPF_RS11615 and CPF_RS04950 and CPF_RS00090 and CPF_RS09495 and CPF_RS13180 and CPF_RS13630 and CPF_RS13205 and CPF_RS13120 and CPF_RS13210 and CPF_RS13365 and CPF_RS13190 and CPF_RS13100 and CPF_RS13295 and CPF_RS03080 and CPF_RS10650 and CPF_RS13185 and CPF_RS13115 and CPF_RS09600 and CPF_RS09300 and CPF_RS13275 and CPF_RS13255 and CPF_RS14535 and CPF_RS09705 and CPF_RS14010 and CPF_RS13125 and CPF_RS10410 and CPF_RS13155 and CPF_RS10585 and CPF_RS12040 and CPF_RS09535 and CPF_RS13270 and CPF_RS11100 and CPF_RS13175 and CPF_RS09890 and CPF_RS13300 and CPF_RS10430 and CPF_RS13110 and CPF_RS13200 and CPF_RS13595 and CPF_RS10435 and CPF_RS12845 and CPF_RS03290 and CPF_RS13235 and CPF_RS13240 and CPF_RS13805 and CPF_RS09400 and CPF_RS09660 and CPF_RS03820 and CPF_RS13925 and CPF_RS14555 and CPF_RS10405 and CPF_RS13165 and CPF_RS13170 and CPF_RS03175 and CPF_RS13220 and CPF_RS13215 and CPF_RS14565 and CPF_RS13250 and CPF_RS10655 and CPF_RS14655 and CPF_RS13075 and CPF_RS09555 and CPF_RS13070 and CPF_RS13160 and CPF_RS13325 and CPF_RS13225 and CPF_RS13245 and CPF_RS13195 and CPF_RS13305 and CPF_RS11195

156. 12-methyl-tridecanoyl-ACP:malonyl-[acyl-carrier-protein] C-acyltransferase (decarboxylating) (rxn05429_c0), EC 2.3.1.0
   Malonyl-acyl-carrierprotein- + 12-methyl-tridecanoyl-ACP -> CO2 + ACP + 14-methyl-3-oxo-pentadecanoyl-ACP  (cytosol)
   Genes: CPF_RS06480 and CPF_RS06465

157. 14-methyl-3-oxo-pentadecanoyl-ACP:NADP+ oxidoreductase (rxn05430_c0), EC 1.1.1.0
   NADPH + H+ + 14-methyl-3-oxo-pentadecanoyl-ACP <-> NADP + 14-methyl-3-hydroxy-pentadecanoyl-ACP  (cytosol)
   Genes: CPF_RS10620 and CPF_RS05660 and CPF_RS06475

158. ATP:D-fructose 6-phosphotransferase (rxn00547_c0), EC 2.7.1.1, 2.7.1.4
   ATP + D-Fructose <-> ADP + H+ + D-fructose-6-phosphate  (cytosol)
   Genes: CPF_RS08650 and CPF_RS03645
   KEGG R00760

159. D-mannose-6-phosphate aldose-ketose-isomerase (rxn00559_c0), EC 5.3.1.8
   D-mannose-6-phosphate <-> D-fructose-6-phosphate  (cytosol)
   Genes: CPF_RS06785
   KEGG R00772

160. D-glucose-6-phosphate aldose-ketose-isomerase (rxn00558_c0), EC 5.3.1.9
   D-glucose-6-phosphate <-> D-fructose-6-phosphate  (cytosol)
   Genes: CPF_RS12445
   KEGG R00771

161. 3-Oxooctodecanoyl-ACP:malonyl-[acyl-carrier-protein] C-acyltransferase (decarboxylating) (rxn05460_c0), EC 2.3.1.0
   hexadecanoyl-acp + Malonyl-acyl-carrierprotein- -> CO2 + ACP + 3-Oxooctodecanoyl-ACP  (cytosol)
   Genes: CPF_RS06480 and CPF_RS06465

162. 3-Hydroxyoctodecanoyl-ACP:NADP+ oxidoreductase (rxn05461_c0), EC 1.1.1.0
   NADPH + H+ + 3-Oxooctodecanoyl-ACP <-> NADP + 3-Hydroxyoctodecanoyl-ACP  (cytosol)
   Genes: CPF_RS10620 and CPF_RS05660 and CPF_RS06475

163. isopentadecanoyl-lipoteichoic acid synthesis (n=24), linked, N-acetylglucosamine substituted (rxn10313_c0), EC 2.7.8.-
   24 UDP-N-acetylglucosamine + Isopentadecanoyllipoteichoic acid (n=24), linked, unsubstituted <-> 24 UDP + Isopentadecanoyllipoteichoic acid (n=24), linked, N-acetyl-D-glucosamine  (cytosol)
   Genes: CPF_RS09165

164. rxn04132 (rxn04132_c0)
   H2O + 5-Hydroxyisourate -> CO2 + H+ + (R)-Allantoin  (cytosol)
   KEGG R06063

165. ATP:5-dehydro-2-deoxy-D-gluconate 6-phosphotransferase (rxn03932_c0)
   ATP + DKH <-> ADP + H+ + DKHP  (cytosol)
   Genes: CPF_RS00460 and CPF_RS00455

166. beta-glucosidase (methyl-alpha-D-glucoside) (rxn09978_c0), EC 3.2.1.21
   H2O + alpha-Methyl-D-glucoside <-> D-Glucose + Methanol  (cytosol)
   Genes: CPF_RS12735

167. beta-glucosidase (rxn09979_c0), EC 3.2.1.21
   H2O + beta-Methylglucoside <-> D-Glucose + Methanol  (cytosol)
   Genes: CPF_RS12735

168. glycerol-3-phosphate: acyl-coa acyltransferase (16:0) (rxn10202_c0), EC 2.3.1.15
   H+ + Glycerol-3-phosphate + Palmitoyl-CoA -> CoA + 1-hexadecanoyl-sn-glycerol 3-phosphate  (cytosol)
   Genes: CPF_RS09595

169. palmitoyl-1-acylglycerol-3-phosphate O-acyltransferase (rxn10211_c0), EC 2.3.1.51
   Palmitoyl-CoA + 1-hexadecanoyl-sn-glycerol 3-phosphate -> CoA + 1,2-dihexadecanoyl-sn-glycerol 3-phosphate  (cytosol)
   Genes: CPF_RS07420 and CPF_RS08115

170. Dihydrolipoamide:NAD+ oxidoreductase (rxn01241_c0), EC 1.8.1.4
   NAD + Dihydrolipoamide <-> NADH + H+ + Lipoamide  (cytosol)
   Genes: CPF_RS05620
   KEGG R01698

171. isohexadecanoyl-lipoteichoic acid synthesis (n=24), linked, N-acetylglucosamine substituted (rxn10315_c0), EC 2.7.8.-
   24 UDP-N-acetylglucosamine + Isohexadecanoyllipoteichoic acid (n=24), linked, unsubstituted <-> 24 UDP + Isohexadecanoyllipoteichoic acid (n=24), linked, N-acetyl-D-glucosamine  (cytosol)
   Genes: CPF_RS09165

172. 1,4-alpha-glucan-branching enzyme (rxn05740_c0)
   Phosphate + Glycogen <-> Glucose-1-phosphate + glycogen(n-1)  (cytosol)
   Genes: CPF_RS12915

173. rxn04133 (rxn04133_c0)
   H2O + 5-Hydroxyisourate -> CO2 + H+ + Allantoin  (cytosol)
   KEGG R06064

174. Nomega,Nomega'-dimethyl-L-arginine dimethylamidohydrolase (rxn01819_c0), EC 3.5.3.18
   H2O + NG,NG-Dimethyl-L-arginine -> Citrulline + (CH3)2NH  (cytosol)
   Genes: CPF_RS01670
   KEGG R02513

175. 8-methyl-nonanoyl-ACP:malonyl-[acyl-carrier-protein] C-acyltransferase (decarboxylating) (rxn05421_c0), EC 2.3.1.0
   Malonyl-acyl-carrierprotein- + 8-methyl-nonanoyl-ACP -> CO2 + ACP + 10-methyl-3-oxo-undecanoyl-ACP  (cytosol)
   Genes: CPF_RS06480 and CPF_RS06465

176. 10-methyl-3-oxo-undecanoyl-ACP:NADP+ oxidoreductase (rxn05422_c0), EC 1.1.1.0
   NADPH + H+ + 10-methyl-3-oxo-undecanoyl-ACP <-> NADP + 10-methyl-3-hydroxy-undecanoyl-ACP  (cytosol)
   Genes: CPF_RS10620 and CPF_RS05660 and CPF_RS06475

177. myristoyl-lipoteichoic acid synthesis (n=24), linked, N-acetylglucosamine substituted (rxn10308_c0), EC 2.7.8.-
   24 UDP-N-acetylglucosamine + Myristoyllipoteichoic acid (n=24), linked, unsubstituted <-> 24 UDP + Myristoyllipoteichoic acid (n=24), linked, N-acetyl-D-glucosamine  (cytosol)
   Genes: CPF_RS09165

178. 2-Methylpropanoyl-CoA:oxygen 2,3-oxidoreductase (rxn01923_c0), EC 1.3.99.2
   O2 + 2 Isobutyryl-CoA -> 2 H2O + 2 Methacrylyl-CoA  (cytosol)
   Genes: CPF_RS00505 and CPF_RS12620

179. isotetradecanoyl-lipoteichoic acid synthesis (n=24), linked, N-acetylglucosamine substituted (rxn10312_c0), EC 2.7.8.-
   24 UDP-N-acetylglucosamine + Isotetradecanoyllipoteichoic acid (n=24), linked, unsubstituted <-> 24 UDP + Isotetradecanoyllipoteichoic acid (n=24), linked, N-acetyl-D-glucosamine  (cytosol)
   Genes: CPF_RS09165

180. 10-methyl-undecanoyl-ACP:malonyl-[acyl-carrier-protein] C-acyltransferase (decarboxylating) (rxn05425_c0), EC 2.3.1.0
   Malonyl-acyl-carrierprotein- + 10-methyl-undecanoyl-ACP -> CO2 + ACP + 12-methyl-3-oxo-tridecanoyl-ACP  (cytosol)
   Genes: CPF_RS06480 and CPF_RS06465

181. 12-methyl-3-oxo-tridecanoyl-ACP:NADP+ oxidoreductase (rxn05426_c0), EC 1.1.1.0
   NADPH + H+ + 12-methyl-3-oxo-tridecanoyl-ACP <-> NADP + 12-methyl-3-hydroxy-tridecanoyl-ACP  (cytosol)
   Genes: CPF_RS10620 and CPF_RS05660 and CPF_RS06475

182. Adenosine 3',5'-bisphosphate 3'-phosphohydrolase (rxn00137_c0), EC 3.1.3.7
   H2O + Adenosine 3-5-bisphosphate -> Phosphate + AMP  (cytosol)
   KEGG R00188

183. isoheptadecanoyl-UDP-glucosyltransferase (monoglucosyl) (rxn10283_c0)
   UDP-glucose + 1,2-Diisoheptadecanoyl-sn-glycerol -> UDP + Monoglucosyl-1,2 diisoheptadecanoylglycerol  (cytosol)

184. isoheptadecanoyl-UDP-glucosyltransferase (diglucosyl) (rxn10274_c0)
   UDP-glucose + Monoglucosyl-1,2 diisoheptadecanoylglycerol -> UDP + Diglucosyl-1,2 diisoheptadecanoylglycerol  (cytosol)

185. isoheptadecanoyl-lipoteichoic acid synthesis (n=24), linked, unsubstituted (rxn10292_c0), EC 2.7.8.12
   24 CDPglycerol + Diglucosyl-1,2 diisoheptadecanoylglycerol -> 24 CMP + 24 H+ + Isoheptadecanoyllipoteichoic acid (n=24), linked, unsubstituted  (cytosol)

186. isoheptadecanoyl-lipoteichoic acid synthesis (n=24), linked, N-acetylglucosamine substituted (rxn10310_c0), EC 2.7.8.-
   24 UDP-N-acetylglucosamine + Isoheptadecanoyllipoteichoic acid (n=24), linked, unsubstituted <-> 24 UDP + Isoheptadecanoyllipoteichoic acid (n=24), linked, N-acetyl-D-glucosamine  (cytosol)
   Genes: CPF_RS09165

187. isoheptadecanoyl-lipoteichoic acid synthesis (n=24), unlinked, D-alanine substituted (rxn10319_c0)
   24 ATP + 24 D-Alanine + Isoheptadecanoyllipoteichoic acid (n=24), linked, unsubstituted -> 24 PPi + 24 AMP + 48 H+ + Isoheptadecanoyllipoteichoic acid (n=24), linked, D-alanine substituted  (cytosol)

188. isoheptadecanoyl-lipoteichoic acid synthesis (n=24), linked, glucose substituted (rxn10301_c0), EC 2.4.1.52
   24 UDP-glucose + Isoheptadecanoyllipoteichoic acid (n=24), linked, unsubstituted -> 24 UDP + Isoheptadecanoyllipoteichoic acid (n=24), linked, glucose substituted  (cytosol)

189. anteisoheptadecanoyl-UDP-glucosyltransferase (monoglucosyl) (rxn10284_c0)
   UDP-glucose + 1,2-Dianteisoheptadecanoyl-sn-glycerol -> UDP + Monoglucosyl-1,2 dianteisoheptadecanoylglycerol  (cytosol)

190. anteisoheptadecanoyl-UDP-glucosyltransferase (diglucosyl) (rxn10275_c0)
   UDP-glucose + Monoglucosyl-1,2 dianteisoheptadecanoylglycerol -> UDP + Diglucosyl-1,2 dianteisoheptadecanoylglycerol  (cytosol)

191. anteisoheptadecanoyl-lipoteichoic acid synthesis (n=24), linked, unsubstituted (rxn10293_c0), EC 2.7.8.12
   24 CDPglycerol + Diglucosyl-1,2 dianteisoheptadecanoylglycerol -> 24 CMP + 24 H+ + Anteisoheptadecanoyllipoteichoic acid (n=24), linked, unsubstituted  (cytosol)

192. anteisoheptadecanoyl-lipoteichoic acid synthesis (n=24), linked, N-acetylglucosamine substituted (rxn10311_c0), EC 2.7.8.-
   24 UDP-N-acetylglucosamine + Anteisoheptadecanoyllipoteichoic acid (n=24), linked, unsubstituted <-> 24 UDP + Anteisoheptadecanoyllipoteichoic acid (n=24), linked, N-acetyl-D-glucosamine  (cytosol)
   Genes: CPF_RS09165

193. anteisoheptadecanoyl-lipoteichoic acid synthesis (n=24), linked, glucose substituted (rxn10302_c0), EC 2.4.1.52
   24 UDP-glucose + Anteisoheptadecanoyllipoteichoic acid (n=24), linked, unsubstituted -> 24 UDP + Anteisoheptadecanoyllipoteichoic acid (n=24), linked, glucose substituted  (cytosol)

194. anteisoheptadecanoyl-lipoteichoic acid synthesis (n=24), unlinked, D-alanine substituted (rxn10320_c0)
   24 ATP + 24 D-Alanine + Anteisoheptadecanoyllipoteichoic acid (n=24), linked, unsubstituted -> 24 PPi + 24 AMP + 48 H+ + Anteisoheptadecanoyllipoteichoic acid (n=24), linked, D-alanine substituted  (cytosol)

195. rxn12008 (rxn12008_c0), EC 2.5.1.-
   Isopentenyldiphosphate + all-trans-Heptaprenyl diphosphate -> PPi + H+ + Farnesylfarnesylgeraniol  (cytosol)
   KEGG R05611

196. 2-Deoxyuridine,2-oxoglutarate:oxygen oxidoreductase (2'-hydroxylating) (rxn01369_c0), EC 1.14.11.3
   CO2 + Succinate + Uridine -> O2 + 2-Oxoglutarate + Deoxyuridine  (cytosol)
   KEGG R01879

197. menaquinone biosynthesis protein-related (rxn04675_c0), EC 2.5.1.64, 4.1.1.71, 4.1.3.-
   2-Oxoglutarate + H+ + Isochorismate -> CO2 + Pyruvate + SHCHC  (cytosol)

198. pyruvate ferredoxin oxidoreductase (rxn05938_c0), EC 1.2.7.1
   CO2 + Acetyl-CoA + H+ + Reducedferredoxin <-> CoA + Pyruvate + Oxidizedferredoxin  (cytosol)
   Genes: CPF_RS11290

199. sulphite reductase (rxn05902_c0), EC 1.8.7.1
   3 H2O + H2S + 3 Oxidizedferredoxin <-> 6 H+ + Sulfite + 3 Reducedferredoxin  (cytosol)
   Genes: CPF_RS02630

200. TECA4S (rxn10197_c0)
   H2O + 30 UDP-glucose + 30 UDP-N-acetyl-D-galactosamine -> 30 UDP + 30 H+ + 30 UMP + tcam  (cytosol)

201. S-Adenosyl-L-methionine hydrolase (rxn00125_c0), EC 3.3.1.2
   H+ + 5-Methylthioadenosine + L-Homoserine -> H2O + S-Adenosyl-L-methionine  (cytosol)
   KEGG R00175

202. 2-octaprenyl-6-methoxyphenol hydroxylase (rxn12224_c0)
   O2 + 2-Octaprenyl-6-methoxyphenol -> H2O + 2-Octaprenyl-6-methoxy-1,4-benzoquinone  (cytosol)

203. 2-octaprenylphenol hydroxylase (rxn12225_c0)
   O2 + 2 2-Octaprenylphenol -> 2 2-Octaprenyl-6-hydroxyphenol  (cytosol)

204. CDP-glycerol:poly(glycerophosphate) glycerophosphotransferase (rxn10192_c0), EC 2.7.8.12
   45 CDPglycerol + N-Acetyl-beta-D-mannosaminyl-1,4-N-acetyl-D- glucosaminyldiphosphoundecaprenol -> 45 CMP + 45 H+ + Prenol-45n teichoic acid  (cytosol)

205. Poly(glycerol-phosphate) alpha-glucosyltransferase (rxn10193_c0), EC 2.4.1.52
   45 UDP-glucose + Prenol-45n teichoic acid -> 45 UDP + Prenol-45n teichoic acid-glucose substituted  (cytosol)

206. D-alanine-poly(phosphoribitol) ligase (rxn10191_c0), EC 6.1.1.13
   45 ATP + 45 D-Alanine + Prenol-45n teichoic acid -> 45 PPi + 45 AMP + 90 H+ + Prenol-45n teichoic acid-alanine substituted  (cytosol)

207. stearoyl-UDP-glucosyltransferase (monoglucosyl) (rxn10282_c0)
   UDP-glucose + 1,2-Diacyl-sn-glycerol dioctadecanoyl -> UDP + Monoglucosyl-1,2 distearoylglycerol  (cytosol)

208. stearoyl-UDP-glucosyltransferase (diglucosyl) (rxn10273_c0)
   UDP-glucose + Monoglucosyl-1,2 distearoylglycerol -> UDP + Diglucosyl-1,2 distearoylglycerol  (cytosol)

209. stearoyl-lipoteichoic acid synthesis (n=24), linked, unsubstituted (rxn10291_c0), EC 2.7.8.12
   24 CDPglycerol + Diglucosyl-1,2 distearoylglycerol -> 24 CMP + 24 H+ + Stearoyllipoteichoic acid (n=24), linked, unsubstituted  (cytosol)

210. stearoyl-lipoteichoic acid synthesis (n=24), linked, N-acetylglucosamine substituted (rxn10309_c0), EC 2.7.8.-
   24 UDP-N-acetylglucosamine + Stearoyllipoteichoic acid (n=24), linked, unsubstituted <-> 24 UDP + Stearoyllipoteichoic acid (n=24), linked, N-acetyl-D-glucosamine  (cytosol)
   Genes: CPF_RS09165

211. stearoyl-lipoteichoic acid synthesis (n=24), unlinked, D-alanine substituted (rxn10318_c0)
   24 ATP + 24 D-Alanine + Stearoyllipoteichoic acid (n=24), linked, unsubstituted -> 24 PPi + 24 AMP + 48 H+ + Stearoyllipoteichoic acid (n=24), linked, D-alanine substituted  (cytosol)

212. stearoyl-lipoteichoic acid synthesis (n=24), linked, glucose substituted (rxn10300_c0), EC 2.4.1.52
   24 UDP-glucose + Stearoyllipoteichoic acid (n=24), linked, unsubstituted -> 24 UDP + Stearoyllipoteichoic acid (n=24), linked, glucose substituted  (cytosol)

213. peptide-methionine:thioredoxin-disulfide S-oxidoreductase (rxn07438_c0), EC 1.8.4.12
   H2O + trdox + Peptide-L-methionine <-> trdrd + Peptide-L-methionine (R)-S-oxide  (cytosol)
   Genes: CPF_RS09035
   KEGG R07607

214. hydrogen peroxide reductase (thioredoxin) (rxn09296_c0), EC 1.11.1.-
   H2O2 + trdrd -> 2 H2O + trdox  (cytosol)
   Genes: CPF_RS03660 and CPF_RS13005